Path2Models BMID000000140375: Pantothenate and CoA biosynthesis
Organism: Ehrlichia ruminantium (strain Gardel)
10 reactions and 6 genes.
The model assigns no subsystems; reactions are grouped by the KEGG pathway of their KEGG reaction, so a group may be only a fragment of its pathway. Arrows are two-way because the pipeline did not curate directions.

1. ATP:dephospho-CoA 3'-phosphotransferase (MNXR1772_i), EC 2.7.1.24
   H(+) + CoA + ADP <-> ATP + 3'-dephospho-CoA(2-)  (intracellular)
   Genes: ERGA_CDS_02960
   KEGG R00130

2. ATP:pantetheine-4'-phosphate adenylyltransferase (MNXR4514_i), EC 2.7.7.3
   H(+) + ATP + D-pantetheine 4'-phosphate <-> diphosphate(3-) + 3'-dephospho-CoA(2-)  (intracellular)
   Genes: ERGA_CDS_03490
   KEGG R03035

3. Dephospho-CoA nucleotidohydrolase (MNXR1773_i), EC 3.6.1.9
   H2O + 3'-dephospho-CoA(2-) <-> 2 H(+) + AMP + D-pantetheine 4'-phosphate  (intracellular)
   Genes: ERGA_CDS_03490
   KEGG R03036

4. ATP:pantothenate 4'-phosphotransferase (MNXR5843_i), EC 2.7.1.33, 2.7.1.34
   H(+) + D-pantetheine 4'-phosphate + ADP <-> pantetheine + ATP  (intracellular)
   Genes: ERGA_CDS_01740
   KEGG R02971

5. N-[(R)-4'-Phosphopantothenoyl]-L-cysteine carboxy-lyase (MNXR4382_i), EC 4.1.1.36
   H(+) + N-[(R)-4-phosphonatopantothenoyl]-L-cysteinate <-> CO(2) + D-pantetheine 4'-phosphate  (intracellular)
   Genes: ERGA_CDS_00300
   KEGG R03269

6. (R)-4'-Phosphopantothenate:L-cysteine ligase (MNXR4401_i), EC 6.3.2.5
   H(+) + diphosphate(3-) + AMP + N-[(R)-4-phosphonatopantothenoyl]-L-cysteinate <-> ATP + (R)-4'-phosphopantothenate + L-cysteine zwitterion  (intracellular)
   Genes: ERGA_CDS_06560
   KEGG R04230

7. (R)-4'-Phosphopantothenate:L-cysteine ligase (MNXR4400_i), EC 6.3.2.5
   (R)-4'-phosphopantothenate + L-cysteine zwitterion + CTP(3-) <-> H(+) + diphosphate(3-) + CMP + N-[(R)-4-phosphonatopantothenoyl]-L-cysteinate  (intracellular)
   Genes: ERGA_CDS_06560
   KEGG R04231

8. ATP:pantothenate 4'-phosphotransferase (MNXR15661_i), EC 2.7.1.33
   H(+) + N-[(R)-4-phosphonatopantothenoyl]-L-cysteinate + ADP <-> ATP + N-[(R)-pantothenoyl]-L-cysteinate  (intracellular)
   Genes: ERGA_CDS_01740
   KEGG R04391

9. ATP:pantothenate 4'-phosphotransferase (MNXR4362_i), EC 2.7.1.33
   H(+) + (R)-4'-phosphopantothenate + ADP <-> ATP + (R)-pantothenate  (intracellular)
   Genes: ERGA_CDS_01740
   KEGG R03018

10. CoA:apo-[acyl-carrier-protein] pantetheinephosphotransferase (MNXR35618_i), EC 2.7.8.-, 2.7.8.7
   CoA + apo-[acyl-carrier protein] <-> adenosine 3',5'-bisphosphate + holo-[acyl-carrier protein]  (intracellular)
   Genes: ERGA_CDS_03460
   KEGG R01625